Organism: Saccharomyces cerevisiae S288C
Source: YMDB

Proteins:
Probable 1-acyl-sn-glycerol-3-phosphate acyltransferase (SLC1, YDL052C, P33333); Glycerol-3-phosphate O-acyltransferase 1 (GPT1, YBL011W, P32784); Glycerol-3-phosphate O-acyltransferase 2 (GPT2, YKR067W, P36148); Lysophospholipid acyltransferase (ALE1, YOR175C, Q08548); CDP-diacylglycerol--glycerol-3-phosphate 3-phosphatidyltransferase (PGS1, YCL004W, P25578); Phosphatidate cytidylyltransferase (CDS1, YBR029C, P38221); Cardiolipin synthase (CRD1, YDL142C, Q07560); Lipase 5 (TGL5, YOR081C, Q12043); Lipase 4 (TGL4, YKR089C, P36165); Phosphatidylglycerophosphatase GEP4, mitochondrial (GEP4, YHR100C, P38812); Taz1p (N1NWI7); Cld1p (N1P9W4); Mitochondrial distribution and morphology protein 35 (MDM35, YKL053C-A, O60200); Mitochondrial distribution and morphology protein 10 (MDM10, YAL010C, P18409); Maintenance of mitochondrial morphology protein 1 (MMM1, YLL006W, P41800); Mitochondrial distribution and morphology protein 34 (MDM34, YGL219C, P53083); Phosphatidate cytidylyltransferase, mitochondrial (TAM41, YGR046W, P53230); Protein UPS1, mitochondrial (UPS1, YLR193C, Q05776); Lysophosphatidic acid:oleoyl-CoA acyltransferase 1 (LOA1, YPR139C, Q06508); Mitochondrial distribution and morphology protein 12 (MDM12, YOL009C, Q92328)

Metabolites:
Coenzyme A; Glycerol 3-phosphate; Pyrophosphate; LPA(16:0/0:0); Cytidine triphosphate; Palmityl-CoA; Dihydroxyacetone phosphate; Cytidine monophosphate; NADPH; NADP; hexadec-2-enoyl-CoA; palmitoyl-CoA; hydron; water; phosphate; PA(16:0/16:1(9Z)); CL(14:1(9Z)/15:0/18:0/23:1(9Z)); 1-MLCL(0:0/16:0/16:0/16:0); 2-MLCL(16:0/16:0/16:0/0:0); CDP-DG(14:1(9Z)/15:0); CDP-DG(18:0/23:1(9Z)); PA(14:1(9Z)/15:0); PGP(16:0/16:0); PG(16:0/16:0); Glycerone phosphate

Reactions of these enzymes among the pathway's metabolites:
1. PA(14:1(9Z)/15:0) + Hydrogen Ion + Cytidine triphosphate => Pyrophosphate + CDP-DG(14:1(9Z)/15:0); enzyme: Phosphatidate cytidylyltransferase (CDS1), Phosphatidate cytidylyltransferase, mitochondrial (TAM41)
2. CDP-DG(14:1(9Z)/15:0) + Glycerol 3-phosphate => PGP(16:0/16:0) + Hydrogen Ion + Cytidine monophosphate; enzyme: CDP-diacylglycerol--glycerol-3-phosphate 3-phosphatidyltransferase (PGS1)
3. PGP(16:0/16:0) + water => phosphate + PG(16:0/16:0); enzyme: Phosphatidylglycerophosphatase GEP4, mitochondrial (GEP4)
4. PG(16:0/16:0) + CDP-DG(18:0/23:1(9Z)) => Cytidine monophosphate + Hydrogen Ion + CL(14:1(9Z)/15:0/18:0/23:1(9Z)); enzyme: Cardiolipin synthase (CRD1)
5. CL(14:1(9Z)/15:0/18:0/23:1(9Z)) => 1-MLCL(0:0/16:0/16:0/16:0); enzyme: Cld1p (N1P9W4)
6. 2-MLCL(16:0/16:0/16:0/0:0) => CL(14:1(9Z)/15:0/18:0/23:1(9Z)); enzyme: Taz1p (N1NWI7)

Pathway: Cardiolipin Biosynthesis CL(14:1(9Z)/15:0/18:0/23:1(9Z)) (PW010793)